Fructose and mannose metabolism in Latilactobacillus sakei
Subsystem of Lactobacillus sakei strain RI-409 (Tjmoutinho/Lactobacillus), a genome-scale metabolic model of Latilactobacillus sakei. It holds 7 reactions and 7 genes.
The model file names no subsystems; reactions are grouped by the subsystem or pathway that their identifiers have in BiGG, VMH, KEGG or MetaCyc, so a group may be only a fragment of its pathway.

reaction | equation | compartment | EC | gene rule | PMID
rxn02262_c: ATP:6-deoxy-L-galactose 1-phosphotransferase | ATP + L-Fucose ⇌ ADP + H+ + L-Fucose 1-phosphate | cytosol | 2.7.1.52 | 1599__SBML_DOT'SBML_DOT__peg_._435 | -
rxn00627_c: ATP:D-fructose 1-phosphotransferase | ATP + D-Fructose ⇌ ADP + H+ + D-fructose-1-phosphate | cytosol | 2.7.1.3 | 1599__SBML_DOT'SBML_DOT__peg_._538 | -
rxn01492_c: ATP:D-fructose-1-phosphate 6-phosphotransferase | ATP + D-fructose-1-phosphate ⇌ ADP + H+ + D-fructose-1,6-bisphosphate | cytosol | 2.7.1.56 | 1599__SBML_DOT'SBML_DOT__peg_._435 or 1599__SBML_DOT'SBML_DOT__peg_._1889 | -
rxn01870_c: D-Fructose 1-phosphate D-glyceraldehyde-3-phosphate-lyase | D-fructose-1-phosphate ⇌ Glycerone-phosphate + D-Glyceraldehyde | cytosol | 4.1.2.13 | 1599__SBML_DOT'SBML_DOT__peg_._221 | -
rxn01621_c: L-Rhamnulose-1-phosphate lactaldehyde-lyase | L-Rhamnulose 1-phosphate ⇌ Glycerone-phosphate + L-Lactaldehyde | cytosol | 4.1.2.19 | 1599__SBML_DOT'SBML_DOT__peg_._88 | -
rxn00780_c: ATP:D-glyceraldehyde 3-phosphotransferase | ATP + D-Glyceraldehyde ⇌ ADP + H+ + Glyceraldehyde3-phosphate | cytosol | 2.7.1.28 | 1599__SBML_DOT'SBML_DOT__peg_._1938 | -
rxn01329_c: D-Mannose 6-phosphate 1,6-phosphomutase | D-mannose-6-phosphate ⇌ D-Mannose1-phosphate | cytosol | 5.4.2.8 | 1599__SBML_DOT'SBML_DOT__peg_._1247 | -

Genes: 1599__SBML_DOT'SBML_DOT__peg_._1938, 1599__SBML_DOT'SBML_DOT__peg_._435, 1599__SBML_DOT'SBML_DOT__peg_._1889, 1599__SBML_DOT'SBML_DOT__peg_._538, 1599__SBML_DOT'SBML_DOT__peg_._221, 1599__SBML_DOT'SBML_DOT__peg_._88, 1599__SBML_DOT'SBML_DOT__peg_._1247